Drug metabolism - other enzymes in Mycoplasmoides pneumoniae 54524
Subsystem of 1263757.3 (emmamglass/PATHGENN), a genome-scale metabolic model of Mycoplasmoides pneumoniae 54524. It holds 8 reactions and 5 genes.
The model file names no subsystems; reactions are grouped by the subsystem or pathway that their identifiers have in BiGG, VMH, KEGG or MetaCyc, so a group may be only a fragment of its pathway.
Identifiers like mpn:MPN672 are KEGG genes, often of other species, which seem to stand in for this genome's matching genes.

1. 6-Methylthiopurine 5'-Monophosphate Ribonucleotide:Diphosphate Phospho-D-Ribosyltransferase, EC 2.4.2.8
   PRPP + 6-Methylmercaptopurine <-> 6-Methylthioinosine-5'-monophosphate + PPi + H+  (cytosol)
   Genes: mpn:MPN672

2. 6-Thioinosine 5'-Monophosphate:Diphosphate Phospho-D-Ribosyltransferase, EC 2.4.2.8
   Mercaptopurine + PRPP <-> 6-Thioinosine 5'-monophosphate + PPi + H+  (cytosol)
   Genes: mpn:MPN672

3. 6-Thioguanosine Monophosphate:Diphosphate Phospho-D-Ribosyltransferase, EC 2.4.2.8
   Thioguanine + PRPP <-> 6-Thioguanosine monophosphate + PPi + H+  (cytosol)
   Genes: mpn:MPN672

4. ATP:5-fluorouridine 5'-phosphotransferase, EC 2.7.1.48
   5-Fluorouridine + ATP <-> 5-Fluorouridine monophosphate + ADP + H+  (cytosol)
   Genes: mpn:MPN561

5. 5'-deoxy-5-fluorouridine:phosphate deoxy-alpha-D-ribosyltransferase, EC 2.4.2.4
   5-FU + 5-Deoxyribose-1-phosphate -> Doxifluridine + Phosphate  (cytosol)
   Genes: mpn:MPN064

6. 5'-deoxy-5-fluorocytidine aminohydrolase, EC 3.5.4.5
   5'-Deoxy-5-fluorocytidine + H2O + H+ <-> Doxifluridine + NH3  (cytosol)
   Genes: mpn:MPN065

7. 5-fluorodeoxyuridine:phosphate deoxy-alpha-D-ribosyltransferase, EC 2.4.2.4
   deoxyribose-1-phosphate + 5-FU -> Floxuridine + Phosphate  (cytosol)
   Genes: mpn:MPN064

8. ATP:5-fluorodeoxyuridine 5'-phosphotransferase, EC 2.7.1.21
   ATP + Floxuridine <-> 5-Fluorodeoxyuridine monophosphate + ADP + H+  (cytosol)
   Genes: mpm:MPNA0440

Genes: mpn:MPN672, mpn:MPN561, mpn:MPN064, mpn:MPN065, mpm:MPNA0440